One subsystem of BU (cumbof/muODE), a genome-scale metabolic model of an organism or community that the file does not name: 23 reactions and 5 genes.

1. ATP:acetate phosphotransferase, EC 2.7.2.1
   ATP + Acetate <=> ADP + Acetylphosphate  (cytosol)
   Genes: CP102263_1_3050 or CP102263_1_496

2. acetyl-CoA:phosphate acetyltransferase, EC 2.3.1.8
   Phosphate + Acetyl-CoA <=> CoA + Acetylphosphate  (cytosol)
   Genes: CP102263_1_497

3. Ethanol:NAD+ oxidoreductase, EC 1.1.1.1
   NAD + Ethanol <=> H+ + NADH + Acetaldehyde  (cytosol)
   Genes: CP102263_1_448

4. acetaldehyde:NAD+ oxidoreductase (CoA-acetylating), EC 1.2.1.10
   NAD + CoA + Acetaldehyde <=> H+ + NADH + Acetyl-CoA  (cytosol)

5. Glycerol:NAD+ oxidoreductase, EC 1.1.1.21
   NAD + Glycerol <=> H+ + NADH + D-Glyceraldehyde  (cytosol)
   Genes: CP102263_1_427 or CP102263_1_448

6. butanal:NAD+ oxidoreductase (CoA-acylating), EC 1.2.1.10
   NAD + CoA + Butanal <=> H+ + NADH + Butyryl-CoA  (cytosol)

7. ATP:propanoate phosphotransferase, EC 2.7.2.15, 2.7.2.1
   ATP + Propionate <=> ADP + Propionyl phosphate  (cytosol)
   Genes: CP102263_1_3050 or CP102263_1_496

8. Retinol:NAD+ oxidoreductase, EC 1.1.1.1
   NAD + Retinol <=> H+ + NADH + Retinal  (cytosol)
   Genes: CP102263_1_448

9. (R)-Mevalonate:NAD+ oxidoreductase, EC 1.1.1.1
   NADH + Mevaldate => NAD + Mevalonic acid  (cytosol)
   Genes: CP102263_1_448

10. Propane-1,3-diol:NAD+ 1-oxidoreductase, EC 1.1.1.1
   H+ + NADH + Propanal <=> NAD + Optal  (cytosol)
   Genes: CP102263_1_448

11. Phenylethylalcohol:NAD+ oxidoreductase, EC 1.1.1.1
   NAD + 2-phenylethanol <=> H+ + NADH + alpha-Tolualdehyde  (cytosol)
   Genes: CP102263_1_448

12. 4-Hydroxyphenylethanol:NAD+ oxidoreductase, EC 1.1.1.1
   NAD + Tyrosol <=> H+ + NADH + 4-Hydroxyphenylacetaldehyde  (cytosol)
   Genes: CP102263_1_448

13. rxn03282, EC 1.1.1.1
   NAD + 5beta-Cholestane-3alpha,7alpha,26-triol <=> H+ + NADH + 3alpha,7alpha-Dihydroxy-5beta-cholestan-26-al  (cytosol)
   Genes: CP102263_1_448

14. 3,4-Dihydroxyphenylethyleneglycol:NAD+ oxidoreductase, EC 1.1.1.1
   NAD + 3,4-Dihydroxyphenylethyleneglycol <=> H+ + NADH + 3,4-Dihydroxymandelaldehyde  (cytosol)
   Genes: CP102263_1_448

15. 3-Methylbutanol:NAD(P) oxidoreductase, EC 1.1.1.1
   NAD + Isoamyl alcohol <=> H+ + NADH + 3-Methylbutanal  (cytosol)
   Genes: CP102263_1_448

16. 1-hydroxymethylnaphthalene:NAD+ oxidoreductase, EC 1.1.1.1
   NAD + 1-Naphthalenemethanol <=> H+ + NADH + 1-Naphthaldehyde  (cytosol)
   Genes: CP102263_1_448

17. (2-naphthyl)methanol:NAD+ oxidoreductase, EC 1.1.1.1
   NAD + (2-Naphthyl)methanol <=> H+ + NADH + 2-Naphthaldehyde  (cytosol)
   Genes: CP102263_1_448

18. Trichloroethanol:NAD+ oxidoreductase, EC 1.1.1.1
   H+ + NADH + Chloral hydrate => H2O + NAD + Trichloroethanol  (cytosol)
   Genes: CP102263_1_448

19. alcophosphamide:NAD+ oxidoreductase, EC 1.1.1.1
   H+ + NADH + Aldophosphamide <=> NAD + Alcophosphamide  (cytosol)
   Genes: CP102263_1_448

20. 2-phenyl-1,3-propanediol monocarbamate:NAD+ oxidoreductase, EC 1.1.1.1
   NAD + 2-Phenyl-1,3-propanediol monocarbamate <=> H+ + NADH + 3-Carbamoyl-2-phenylpropionaldehyde  (cytosol)
   Genes: CP102263_1_448

21. 4-hydroxy-5-phenyltetrahydro-1,3-oxazin-2-one:NAD+ oxidoreductase, EC 1.1.1.1
   NAD + 4-Hydroxy-5-phenyltetrahydro-1,3-oxazin-2-one <=> H+ + NADH + 5-Phenyl-1,3-oxazinane-2,4-dione  (cytosol)
   Genes: CP102263_1_448

22. trans-3-Chloro-2-propene-1-ol:NAD+ oxidoreductase, EC 1.1.1.1
   NAD + trans-3-Chloro-2-propene-1-ol <=> H+ + NADH + 3-Chloroallyl aldehyde  (cytosol)
   Genes: CP102263_1_448

23. cis-3-Chloro-2-propene-1-ol:NAD+ oxidoreductase, EC 1.1.1.1
   NAD + cis-3-Chloro-2-propene-1-ol <=> H+ + NADH + cis-3-Chloroallyl aldehyde  (cytosol)
   Genes: CP102263_1_448

Genes: CP102263_1_497, CP102263_1_3050, CP102263_1_496, CP102263_1_448, CP102263_1_427

Subsystem: acetylene degradation